Organism: Homo sapiens
Category: Metabolic

## Description
A triglyceride (TG, triacylglycerol, TAG, or triacylglyceride) is an ester derived from glycerol and three fatty acids. Triglycerides are the main constituents of body fat in humans and other animals, as well as vegetable fat. They are also present in the blood to enable the bidirectional transference of adipose fat and blood glucose from the liver, and are a major component of human skin oils. (Wikipedia) De novo biosynthesis of triglycerides is also known as the phosphatidic acid pathway, and it is mainly associated with the liver and adipose tissue. All membrane-localized enzymes are coloured dark green in the image. First, dihydroxyacetone phosphate (or glycerone phosphate) from glycolysis is used by the cytosolic enzyme glycerol-3-phosphate dehydrogenase [NAD(+)] to synthesize sn-glycerol 3-phosphate. Second, the mitochondrial outer membrane enzyme glycerol-3-phosphate acyltransferase esterifies an acyl-group to the sn-1 position of sn-glycerol 3-phosphate to form 1-acyl-sn-glycerol 3-phosphate (lysophosphatidic acid or LPA). The next three steps are localized to the endoplasmic reticulum membrane. The enzyme 1-acyl-sn-glycerol-3-phosphate acyltransferase converts LPA into phosphatidic acid (1,2-diacyl-sn-glycerol 3-phosphate) by esterifying an acyl-group to the sn-2 position of the glycerol backbone. Next, magnesium-dependent phosphatidate phosphatase catalyzes the conversion of phosphatidic acid into diacylglycerol. Last, the enzyme diacylglycerol O-acyltransferase synthesizes triacylglycerol from diacylglycerol and a fatty acyl-CoA.

## Proteins
Glycerol-3-phosphate acyltransferase 1, mitochondrial (GPAM, Q9HCL2); Glycerol-3-phosphate dehydrogenase [NAD(+)], cytoplasmic (GPD1, P21695); 1-acyl-sn-glycerol-3-phosphate acyltransferase alpha (AGPAT1, Q99943); Diacylglycerol O-acyltransferase 1 (DGAT1, O75907); Phosphatidate phosphatase LPIN1 (LPIN1, Q14693)

## Metabolites
Coenzyme A; DG(18:0/18:0/0:0); Dihydroxyacetone phosphate; Docosadienoyl-CoA; Glycerol 3-phosphate; Hydrogen Ion; LPA(18:0/0:0); NAD; NADH; PA(18:0/18:0); Phosphate; Stearoyl-CoA; TG(18:0/18:0/22:2(13Z,16Z)); Water

## Reactions
1. NADH + Dihydroxyacetone phosphate + Hydrogen Ion => NAD + Glycerol 3-phosphate; catalysed by Glycerol-3-phosphate dehydrogenase [NAD(+)], cytoplasmic (GPD1)
2. Stearoyl-CoA + Glycerol 3-phosphate => Coenzyme A + LPA(18:0/0:0); catalysed by Glycerol-3-phosphate acyltransferase 1, mitochondrial (GPAM)
3. Stearoyl-CoA + LPA(18:0/0:0) => Coenzyme A + PA(18:0/18:0); catalysed by 1-acyl-sn-glycerol-3-phosphate acyltransferase alpha (AGPAT1)
4. Water + PA(18:0/18:0) => DG(18:0/18:0/0:0) + Phosphate; catalysed by Phosphatidate phosphatase LPIN1 (LPIN1)
5. DG(18:0/18:0/0:0) + Docosadienoyl-CoA => Coenzyme A + TG(18:0/18:0/22:2(13Z,16Z)); catalysed by Diacylglycerol O-acyltransferase 1 (DGAT1)

## Linked pathways
Glycolysis via Dihydroxyacetone phosphate

## References
PMID 18238778, PMID 21873652, PMID 16214399, PMID 8944226, PMID 24549054, PMID 7772607, PMID 14702039, PMID 17974005

Pathway: De Novo Triacylglycerol Biosynthesis TG(18:0/18:0/22:2(13Z,16Z)) (SMP0018317, PW019192)